AUG25_reduced_model_CF_ZeLa_P4_Bio148 (LewisLabUCSD/iCHO3K): CARNITINE SHUTTLE
Organism: an organism or community that the file does not name
3 reactions and 2 genes.

- octanoyl carnitine [cytosol] → octanoyl carnitine [mitochondrion]. C8:0 acylcarnitine transport to mitochondria, encoded by Slc25a20.
- acetyl-coa + l-carnitine ⇌ CoA + o acetylcarnitine c9h17no4 in the cytosol. carnitine O-acetyltransferase (EC 2.3.1.7), encoded by Crat.
- Malonylcarnitine [cytosol] → Malonylcarnitine [mitochondrion]. Malonyl carnitine transport into mitochondria, encoded by Slc25a20.

Genes: Slc25a20, Crat